One subsystem of The Consensus Genome-Scale Metabolic Model of Yeast (hongzhonglu/digital_cell_course), a genome-scale metabolic model of Saccharomyces cerevisiae S288C: 8 reactions and 2 genes.

reaction | equation | compartment | EC | gene rule | PMID
acetyl-CoA C-acetyltransferase | 2 acetyl-CoA <-> acetoacetyl-CoA + CoA | cytoplasm | 2.3.1.9 | ERG10 [YPL028W] | -
acetyl-CoA C-acetyltransferase | 2 acetyl-CoA <-> acetoacetyl-CoA + CoA | mitochondrion | 2.3.1.9 | ERG10 [YPL028W] | -
delta3,delta2-enoyl-CoA isomerase (cis-dec-3-enoyl-CoA) | cis-dec-3-enoyl-CoA -> 4 H+ + trans-dec-2-enoyl-CoA | peroxisome | 5.3.3.8 | ECI1 [YLR284C] | 12697341
delta3,delta2-enoyl-CoA isomerase (trans-2,cis-5-dodecadienoyl-CoA) | trans-2,cis-5-dodecadienoyl-CoA -> trans-3,cis-5-dodecadienoyl-CoA | peroxisome | 5.3.3.8 | ECI1 [YLR284C] | 12697341
delta3,delta2-enoyl-CoA isomerase (trans-dodec-3-enoyl-CoA) | trans-dodec-3-enoyl-CoA -> 4 H+ + trans-dodec-2-enoyl-CoA | peroxisome | 5.3.3.8 | ECI1 [YLR284C] | 12697341
delta3,delta2-enoyl-CoA isomerase (cis-dodec-3-enoyl-CoA) | cis-dodec-3-enoyl-CoA -> 4 H+ + trans-dodec-2-enoyl-CoA | peroxisome | 5.3.3.8 | ECI1 [YLR284C] | 12697341
delta3,delta2-enoyl-CoA isomerase (trans-2,cis-5-tetradecadienoyl-CoA) | trans-2,cis-5-tetradecadienoyl-CoA -> trans-3,cis-5-tetradecadienoyl-CoA | peroxisome | 5.3.3.8 | ECI1 [YLR284C] | 12697341
delta3,delta2-enoyl-CoA isomerase (trans-tetradec-3-enoyl-CoA) | trans-tetradec-3-enoyl-CoA -> 4 H+ + trans-tetradec-2-enoyl-CoA | peroxisome | 5.3.3.8 | ECI1 [YLR284C] | 12697341

Subsystem: Fatty acid degradation